Glycolysis/gluconeogenesis in Staphylococcus aureus PPUKM 775 2009
Subsystem of AGORA2 Staphylococcus aureus PPUKM 775 2009, a genome-scale metabolic model of Staphylococcus aureus PPUKM 775 2009, version 2.01. It holds 32 reactions and 32 genes.

reaction | equation | compartment | EC | gene rule | PMID
6-phospho-beta-glucosidase | H2O + Salicin 6-phosphate -> 2-(Hydroxymethyl)phenol + D-Glucose 6-phosphate | cytosol | 3.2.1.86 | C769_RS0101245 | -
alpha-D-Glucose 6-phosphate ketol-isomerase | D-Glucose 6-phosphate <-> beta-D-glucose 6-phosphate | cytosol | 5.3.1.9 | C769_RS0104600 | -
beta-D-Glucose 6-phosphate ketol-isomerase | beta-D-glucose 6-phosphate <-> D-Fructose 6-phosphate | cytosol | 5.3.1.9 | C769_RS0104600 | -
Phosphofructokinase | ATP + D-Fructose 6-phosphate -> ADP + D-Fructose 1,6-bisphosphate + H+ | cytosol | 2.7.1.11 | 1235278.3.1686_22.peg | -
Fructose-Bisphosphate Aldolase | D-Fructose 1,6-bisphosphate <-> Dihydroxyacetone phosphate + Glyceraldehyde 3-phosphate | cytosol | 4.1.2.13 | 1235278.3.2302_5.peg or 1235278.3.2802_4.peg | -
Triose-Phosphate Isomerase | Dihydroxyacetone phosphate <-> Glyceraldehyde 3-phosphate | cytosol | 5.3.1.1 | 1235278.3.851_45.peg | -
Glyceraldehyde-3-Phosphate Dehydrogenase | Glyceraldehyde 3-phosphate + NAD+ + phosphate <-> 3-Phospho-D-glyceroyl phosphate + H+ + NADH | cytosol | 1.2.1.12, 1.2.1.59 | - | -
Acylphosphatase | 3-Phospho-D-glyceroyl phosphate + H2O -> 3-Phospho-D-glycerate + H+ + phosphate | cytosol | 3.6.1.7 | C769_RS0106505 | -
Phosphoglycerate Kinase | 3-Phospho-D-glycerate + ATP <-> 3-Phospho-D-glyceroyl phosphate + ADP | cytosol | 2.7.2.3 | 1235278.3.850_30.peg | -
D-Glyceraldehyde-3-phosphate:NADP+ oxidoreductase(phosphorylating) | Glyceraldehyde 3-phosphate + NADP+ + phosphate <-> 3-Phospho-D-glyceroyl phosphate + H+ + NADPH | cytosol | 1.2.1.13, 1.2.1.59 | 1235278.3.1672_15.peg or 1235278.3.1911_12.peg | -
Phosphoglycerate Mutase | D-Glycerate 2-phosphate <-> 3-Phospho-D-glycerate | cytosol | 5.4.2.1, 5.4.2.11, 5.4.2.12 | 1235278.3.2595_33.peg | -
Fructose-Bisphosphatase | D-Fructose 1,6-bisphosphate + H2O -> D-Fructose 6-phosphate + phosphate | cytosol | 3.1.3.11 | 1235278.3.2689_9.peg | -
Glucose-6-Phosphate Isomerase | D-Glucose 6-phosphate <-> D-Fructose 6-phosphate | cytosol | 5.3.1.9 | 1235278.3.946_27.peg | -
Phosphoglucomutase | D-Glucose 1-phosphate <-> D-Glucose 6-phosphate | cytosol | 5.4.2.2, 5.4.2.5, 5.4.2.8 | - | -
Salicin 6 phosphate glucohydrolase | H2O + Salicin 6-phosphate -> 2-(Hydroxymethyl)phenol + beta-D-glucose 6-phosphate | cytosol | 3.2.1.86 | C769_RS0101245 | -
Arbutin 6-phosphate glucohydrolase | Arbutin 6-phosphate + H2O -> D-Glucose 6-phosphate + Hydroquinone | cytosol | 3.2.1.86 | C769_RS0101245 | -
Arbutin 6-phosphate glucohydrolase | Arbutin 6-phosphate + H2O -> beta-D-glucose 6-phosphate + Hydroquinone | cytosol | 3.2.1.86 | C769_RS0101245 | -
alcohol dehydrogenase (ethanol) | Ethanol + NAD+ <-> Acetaldehyde + H+ + NADH | cytosol | 1.1.1.1, 1.1.1.71 | C769_RS0100690 or C769_RS0103280 or C769_RS0114375 | -
Aldehyde Dehydrogenase (Acetaldehyde, NAD) | Acetaldehyde + H2O + NAD+ -> Acetate + 2 H+ + NADH | cytosol | 1.2.1.3, 1.2.1.5 | C769_RS0111480 or C769_RS0109455 | -
Acetyl Coenzyme A Synthetase | Acetate + ATP + CoA -> Acetyl-CoA + AMP + Diphosphate | cytosol | 6.2.1.1 | C769_RS0108365 | -
pyruvate dehydrogenase (dihydrolipoamide) reversible | S-Acetyldihydrolipoamide + CoA <-> Acetyl-CoA + dihydrolipoamide | cytosol | 2.3.1.12 | C769_RS0104885 | -
pyruvate dehydrogenase (dihydrolipoamide dehydrogenase) | dihydrolipoamide + NAD+ -> H+ + lipoamide + NADH | cytosol | 1.8.1.4 | C769_RS0107295 or C769_RS0104890 or C769_RS0103170 | -
aldehyde dehydrogenase D glyceraldehyde NAD | D-Glyceraldehyde + H2O + NAD+ -> D-glycerate + 2 H+ + NADH | cytosol | - | C769_RS0109455 or C769_RS0111480 | -
6-phospho-beta-glucosidase | 6-Phospho-beta-D-glucosyl-(1,4)-D-glucose + H2O -> D-Glucose 6-phosphate + D-glucose | cytosol | 3.2.1.86 | C769_RS0101245 | -
aldose 1-epimerase (glucose), reversible | beta D-glucose <-> D-glucose | cytosol | 5.1.3.3 | C769_RS0112530 | -
Hexokinase (D-Glucose:ATP) | ATP + D-glucose -> ADP + D-Glucose 6-phosphate + H+ | cytosol | 2.7.1.1, 2.7.1.2 | C769_RS0107440 | -
Enolase | D-Glycerate 2-phosphate <-> H2O + Phosphoenolpyruvate | cytosol | 4.2.1.11 | 1235278.3.854_3.peg | -
Pyruvate Kinase | ADP + H+ + Phosphoenolpyruvate -> ATP + Pyruvate | cytosol | 2.7.1.40 | 1235278.3.1685_36.peg | -
L-Lactate Dehydrogenase | L-lactate + NAD+ <-> H+ + NADH + Pyruvate | cytosol | 1.1.1.27 | C769_RS0113920 or C769_RS0101115 | -
fructose-1-phosphate kinase | ATP + D-Fructose 1-phosphate -> ADP + D-Fructose 1,6-bisphosphate + H+ | cytosol | 2.7.1.56 | C769_RS0111815 and C769_RS0103740 | -
ATPD-glucose 6-phosphotransferase | ATP + beta D-glucose -> ADP + beta-D-glucose 6-phosphate + H+ | cytosol | 2.7.1.1 | C769_RS0107440 | -
Phosphofructokinase | ATP + D-Tagatose 6-phosphate -> ADP + H+ + D-Tagatose 1,6-biphosphate | cytosol | 2.7.1.11 | (C769_RS0103740 and C769_RS0111815) or C769_RS0108195 | -